newmethylococcus_new (xinlia/BuildGEM): Arginine biosynthesis
Organism: an organism or community that the file does not name
17 reactions and 15 genes.

- H2O + N-Acetyl-L-citrulline => Acetic acid + Citrulline in the cytoplasm. N-acetyl-L-citrulline amidohydrolase (EC 3.5.1.16), encoded by MCA2083.
- ATP + Citrulline + L-Aspartic acid => Diphosphoric acid + Adenosine 5'-monophosphate + L-Arginosuccinic acid in the cytoplasm. L-Citrulline:L-aspartate ligase (AMP-forming) (EC 6.3.4.5), encoded by MCA1099.
- L-Arginosuccinic acid => trans-Butenedioic acid + L-Arginine in the cytoplasm. 2-(Nomega-L-arginino)succinate arginine-lyase (fumarate-forming) (EC 4.3.2.1), encoded by MCA1248.
- H2O + CO2 + 2 ATP + Ammonia => 2 Adenosine 5'-diphosphate + Phosphoric acid + Carbamoyl phosphate in the cytoplasm. Carbon-dioxide:ammonia ligase (ADP-forming,carbamate-phosphorylating) (EC 6.3.4.16), no gene assigned.
- L-Ornithine + Carbamoyl phosphate => Phosphoric acid + Citrulline in the cytoplasm. Carbamoyl-phosphate:L-ornithine carbamoyltransferase (EC 2.1.3.3), no gene assigned.
- Hydron + Reduced nicotinamide adenine dinucleotide phosphate + N-Acetyl-L-glutamyl 5-phosphate => Phosphoric acid + NADP+ + 2-Acetamido-5-oxopentanoate in the cytoplasm. N-acetyl-L-glutamate-5-semialdehyde:NADP+ 5-oxidoreductase (phosphrylating) (EC 1.2.1.38), encoded by MCA0700.
- L-Glutamic acid + 2-Acetamido-5-oxopentanoate => Oxoglutaric acid; + N2-Acetyl-L-ornithine in the cytoplasm. N2-Acetyl-L-ornithine:2-oxoglutarate aminotransferase (EC 2.6.1.11), encoded by MCA2079.
- Oxoglutaric acid; + L-Aspartic acid <=> L-Glutamic acid + Oxalacetic acid in the cytoplasm. L-Aspartate:2-oxoglutarate aminotransferase (EC 2.6.1.1), encoded by MCA2202.
- L-Glutamic acid + N2-Acetyl-L-ornithine <=> N-Acetyl-L-glutamic acid + L-Ornithine in the cytoplasm. N2-Acetyl-L-ornithine:L-glutamate N-acetyltransferase (EC 2.3.1.35), encoded by MCA1679.
- ATP + N-Acetyl-L-glutamic acid => Adenosine 5'-diphosphate + N-Acetyl-L-glutamyl 5-phosphate in the cytoplasm. ATP:N-acetyl-L-glutamate 5-phosphotransferase (EC 2.7.2.8), encoded by MCA2781.
- L-Glutamic acid + Acetyl coenzyme A => CoA + N-Acetyl-L-glutamic acid in the cytoplasm. acetyl-CoA:L-glutamate N-acetyltransferase (EC 2.3.1.1), encoded by MCA1679 and MCA2084.
- ATP + L-Glutamic acid + Ammonia => Adenosine 5'-diphosphate + Phosphoric acid + L-Glutamine in the cytoplasm. L-Glutamate:ammonia ligase (ADP-forming) (EC 6.3.1.2), encoded by MCA1677.
- H2O + L-Glutamine => L-Glutamic acid + Ammonia in the cytoplasm. L-glutamine amidohydrolase (EC 1.4.1.13, 1.4.7.1), encoded by MCA0472 or MCA0542 or MCA2127.
- H2O + NADP+ + L-Glutamic acid <=> Hydron + Reduced nicotinamide adenine dinucleotide phosphate + Oxoglutaric acid; + Ammonia in the cytoplasm. L-Glutamate:NADP+ oxidoreductase (deaminating) (EC 1.4.1.3, 1.4.1.13), encoded by MCA1030.
- H2O + NAD+ + L-Glutamic acid <=> Hydron + Reduced nicotinamide adenine dinucleotide + Oxoglutaric acid; + Ammonia in the cytoplasm. L-glutamate:NAD+ oxidoreductase (deaminating) (EC 1.4.1.2, 1.4.1.3), encoded by MCA1684.
- Oxoglutaric acid; + L-Alanine => L-Glutamic acid + pyruvic acid in the cytoplasm. L-Alanine:2-oxoglutarate aminotransferase (EC 2.6.1.2), no gene assigned.
- H2O + N2-Acetyl-L-ornithine => Acetic acid + L-Ornithine in the cytoplasm. N2-Acetyl-L-ornithine amidohydrolase (EC 3.5.1.16), encoded by MCA2083.

Genes: MCA2083, MCA0700, MCA2781, MCA2079, MCA1679, MCA1099, MCA1248, MCA2202, MCA2084, MCA0472, MCA0542, MCA2127, MCA1677, MCA1030, MCA1684